Model Exported from COBRA Toolbox (emilpaulitz/PCM): MetaCyc:Calvin-Benson-Bassham cycle
Organism: Arabidopsis thaliana
10 reactions and 22 genes.

- H2O, water + Fructose 1,6-bisphosphate -> Orthophosphate + 2 H+, proton + D-Fructose 6-phosphate in the chloroplast. D-Fructose-1,6-bisphosphate 1-phosphohydrolase (EC 3.1.3.11), encoded by Lj1g3v3438870.1. Rhea 11064, 11065; KEGG R00762; MetaNetX MNXR147046.
- NADPH + H+, proton + 3-Phospho-D-glyceroyl phosphate -> NADP+ + Orthophosphate + Glyceraldehyde 3-phosphate in the chloroplast. D-glyceraldehyde-3-phosphate:NADP+ oxidoreductase (phosphorylating) (EC 1.2.1.13, 1.2.1.59), encoded by ((Lj1g3v3385810.2 or Lj1g3v3943580.1) and Lj1g3v3385810.2) or (Lj1g3v3385810.2 and (Lj1g3v3385810.2 or Lj1g3v3943580.1)). Rhea 10296, 10297; KEGG R01063; MetaNetX MNXR191945.
- Glyceraldehyde 3-phosphate <-> Dihydroxyacetone phosphate in the chloroplast. D-glyceraldehyde-3-phosphate aldose-ketose-isomerase (EC 5.3.1.1), encoded by Lj1g3v4668040.1. Rhea 18585, 18586; KEGG R01015; MetaNetX MNXR146574.
- Fructose 1,6-bisphosphate <-> 4 H+, proton + Dihydroxyacetone phosphate + Glyceraldehyde 3-phosphate in the chloroplast. D-fructose-1,6-bisphosphate D-glyceraldehyde-3-phosphate-lyase (glycerone-phosphate-forming) (EC 4.1.2.13), encoded by Lj3g3v3386710.1 or Lj4g3v1683080.1 or Lj5g3v2169570.1. Rhea 14729, 14730; KEGG R01068; MetaNetX MNXR153519.
- D-Fructose 6-phosphate + Glyceraldehyde 3-phosphate <-> 2 H+, proton + Xylulose 5-phosphate + Erythrose 4-phosphate in the chloroplast. D-Fructose 6-phosphate:D-glyceraldehyde-3-phosphate glycolaldehyde transferase (EC 2.2.1.1), encoded by Lj3g3v2737470.1 or Lj5g3v2292500.1. Rhea 27626, 27627; KEGG R01067; MetaNetX MNXR106812.
- Ribulose 5-phosphate <-> Xylulose 5-phosphate in the chloroplast. D-Ribulose-5-phosphate 3-epimerase (EC 5.1.3.1), encoded by Lj4g3v1658720.1. Rhea 13677, 13678; KEGG R01529; MetaNetX MNXR104083.
- Sedoheptulose 1,7-bisphosphate <-> Dihydroxyacetone phosphate + Erythrose 4-phosphate in the chloroplast. sedoheptulose 1,7-bisphosphate D-glyceraldehyde-3-phosphate-lyase (EC 4.1.2.13), encoded by Lj3g3v3386710.1 or Lj4g3v1683080.1 or Lj5g3v2169570.1. Rhea 30167, 30168; KEGG R01829; MetaNetX MNXR146784.
- Adenosine 5-triphosphate + Ribulose 5-phosphate -> Adenosine 5-diphosphate + H+, proton + Ribulose 1,5-bisphosphate in the chloroplast. Ru5P kinase (EC 2.7.1.19), encoded by Lj2g3v1536250.1. Rhea 19365, 19366; KEGG R01523; MetaNetX MNXR191166.
- Adenosine 5-triphosphate + 3-Phosphoglycerate <-> Adenosine 5-diphosphate + 3-Phospho-D-glyceroyl phosphate in the chloroplast. ATP:3-phospho-D-glycerate 1-phosphotransferase (EC 2.7.2.3), encoded by Lj3g3v0950490.1 or Lj3g3v0950490.2 or Lj3g3v0950510.2. Rhea 14801, 14802; KEGG R01512; MetaNetX MNXR191159.
- H2O, water + CO2, carbon dioxide + Ribulose 1,5-bisphosphate -> 2 H+, proton + 2 3-Phosphoglycerate + rubisco carboxylation/oxygenation constraint in the chloroplast. RuBisCO (EC 4.1.1.39), encoded by ((Lj0g3v0054319.1 or Ljchlorog3v0000040.1 or Ljmitog3v0000680.1 or lcl_NC_002694.1_prot_NP_084780.1_3) and RBCS1A [At1g67090]) or ((Lj0g3v0054319.1 or Ljchlorog3v0000040.1 or Ljmitog3v0000680.1 or lcl_NC_002694.1_prot_NP_084780.1_3) and RBCS3B [At5g38410]) or ((Lj0g3v0054319.1 or Ljchlorog3v0000040.1 or Ljmitog3v0000680.1 or lcl_NC_002694.1_prot_NP_084780.1_3) and RBCS2B [At5g38420]) or ((Lj0g3v0054319.1 or Ljchlorog3v0000040.1 or Ljmitog3v0000680.1 or lcl_NC_002694.1_prot_NP_084780.1_3) and RBCS1B [At5g38430]). Rhea 23124, 23125; KEGG R00024; MetaNetX MNXR191185.

Genes: Lj1g3v3438870.1, Lj1g3v4668040.1, Lj1g3v3385810.2, Lj1g3v3943580.1, Lj3g3v2737470.1, Lj5g3v2292500.1, Lj3g3v3386710.1, Lj4g3v1683080.1, Lj5g3v2169570.1, Lj3g3v0950490.1, Lj3g3v0950490.2, Lj3g3v0950510.2, Lj4g3v1658720.1, Lj0g3v0054319.1, Ljchlorog3v0000040.1, Ljmitog3v0000680.1, lcl_NC_002694.1_prot_NP_084780.1_3, RBCS1A, RBCS3B, RBCS2B, RBCS1B, Lj2g3v1536250.1